A KEGG organism pathway
Organism: Hydrogenobaculum sp. SN (Prokaryotes > Bacteria > Aquificota > Hydrogenobaculum)
Derived from the reference map by orthology, which does not show that the pathway is active here.

## Reactions
  1D-myo-Inositol 3-phosphate => myo-Inositol. 1D-myo-Inositol 3-phosphate + H2O <=> myo-Inositol + Orthophosphate (R01187, EC 3.1.3.25). Catalysed by myo-inositol-1(or 4)-monophosphatase: HydSN_1058.
  Inositol 1-phosphate => myo-Inositol. Inositol 1-phosphate + H2O <=> myo-Inositol + Orthophosphate (R01185, EC 3.1.3.25). Catalysed by myo-inositol-1(or 4)-monophosphatase: HydSN_1058.
  Glycerone phosphate => D-Glyceraldehyde 3-phosphate. D-Glyceraldehyde 3-phosphate <=> Glycerone phosphate (R01015, EC 5.3.1.1). Catalysed by triosephosphate isomerase (TIM): HydSN_1376.
  myo-Inositol 4-phosphate => myo-Inositol. myo-Inositol 4-phosphate + H2O <=> myo-Inositol + Orthophosphate (R01186, EC 3.1.3.25). Catalysed by myo-inositol-1(or 4)-monophosphatase: HydSN_1058.
  D-Glucose 6-phosphate <=> 1D-myo-Inositol 3-phosphate (R07324, EC 5.5.1.4). Catalysed by myo-inositol-1-phosphate synthase: HydSN_0692.

This pathway is Inositol phosphate metabolism - Hydrogenobaculum sp. SN.
KEGG pathway hys00562
Class: Metabolism > Carbohydrate metabolism
